Phospholipid Biosynthesis CL(14:0/16:1(9Z)/19:0cycw7/14:0) (SMP0593187, PW630511)

Organism: Escherichia coli (strain MS 21-1)
Category: Metabolite Pathway / Metabolic
Propagated by homology from PW001043

Summary:
Phospholipids are membrane components in E. coli. The major phospholipids of E. coli are phosphatidylethanolamine, phosphatidylglycerol, and cardiolipin. All phospholipids contain sn-glycerol-3-phosphate esterified with fatty acids at the sn-1 and sn-2 positions. The reaction starts from a glycerone phosphate (dihydroxyacetone phosphate) produced in glycolysis. The glycerone phosphate is transformed into an sn-glycerol 3-phosphate (glycerol 3 phosphate) by NADPH-driven glycerol-3-phosphate dehydrogenase. sn-Glycerol 3-phosphate is transformed to a 1-acyl-sn-glycerol 3-phosphate (lysophosphatidic acid). This can be achieved by an sn-glycerol-3-phosphate acyltransferase that interacts either with a long-chain acyl-CoA or with an acyl-[acp]. The 1-acyl-sn-glycerol 3-phosphate is transformed into a 1,2-diacyl-sn-glycerol 3-phosphate (phosphatidic acid) through a 1-acylglycerol-3-phosphate O-acyltransferase. This compound is then converted into a CPD-diacylglycerol through a CTP phosphatidate cytididyltransferase. CPD-diacylglycerol can be transformed either into an L-1-phosphatidylserine or an L-1-phosphatidylglycerol-phosphate through a phosphatidylserine synthase or a phosphatidylglycerophosphate synthase, respectively. The L-1-phosphatidylserine transforms into L-1-phosphatidylethanolamine through a phosphatidylserine decarboxylase. On the other hand, L-1-phosphatidylglycerol-phosphate gets transformed into an L-1-phosphatidyl-glycerol through a phosphatidylglycerophosphatase. These 2 products combine to produce a cardiolipin and an ethanolamine. The L-1 phosphatidyl-glycerol can also interact with cardiolipin synthase resulting in a glycerol and a cardiolipin.

References:
PMID 8041620, PMID 9278503, PMID 16738553, PMID 10074094, PMID 6251087, PMID 6997313, PMID 1557036, PMID 2995358, PMID 2002065, PMID 9205837, PMID 3042771, PMID 7610040, PMID 3003065, PMID 8195097, PMID 9097040, PMID 2846511, PMID 8940025